reductive TCA cycle I in an organism or community that the file does not name
Subsystem of output_orthofinder_from_IAI1 (PaulineGHG/aucomana), a genome-scale metabolic model of an organism or community that the file does not name. It holds 9 reactions and 19 genes.

1. bifunctional aconitate hydratase 2 and 2-methylisocitrate dehydratase (ACONITATEDEHYDR-RXN)
   citrate <=> cis-aconitate + H2O  (cytosol)
   Genes: (UTI89_C0131) or (UTI89_C1547)

2. cis-aconitate hydratase (ACONITATEHYDR-RXN)
   cis-aconitate + H2O <=> D-threo-isocitrate  (cytosol)
   Genes: (UTI89_C0131) or (UTI89_C1547)

3. isocitrate dehydrogenase, specific for NADP+; e14 prophage (ISOCITDEH-RXN)
   D-threo-isocitrate + NADP+ <=> 2-oxoglutarate + CO2 + NADPH  (cytosol)
   Genes: UTI89_C1342 and UTI89_C1266

4. anaerobic class I fumarate hydratase (fumarase B) (FUMHYDR-RXN)
   (S)-malate <=> H2O + fumarate  (cytosol)
   Genes: (UTI89_C1800) or (UTI89_C1799) or (UTI89_C4715)

5. fumarate reductase (anaerobic) (R601-RXN)
   a menaquinol + fumarate <=> a menaquinone + succinate  (cytosol)
   Genes: (UTI89_C4754) or (UTI89_C4751) or (UTI89_C4752) or (UTI89_C4753)

6. succinyl-CoA synthetase (SUCCCOASYN-RXN)
   succinate + CoA + ATP <=> succinyl-CoA + ADP + phosphate  (cytosol)
   Genes: (UTI89_C4634 and UTI89_C0723) or (UTI89_C0724 and UTI89_C4635)

7. malate dehydrogenase, (decarboxylating, NAD-requiring) (malic enzyme) (MALATE-DEH-RXN)
   (S)-malate + NAD+ <=> oxaloacetate + NADH + H+  (cytosol)
   Genes: (UTI89_C3667) or (UTI89_C1697)

8. phosphoenolpyruvate synthase (PEPSYNTH-RXN)
   H2O + ATP + pyruvate <=> 2 H+ + phosphate + phosphoenolpyruvate + AMP  (cytosol)
   Genes: UTI89_C1895

9. phosphoenolpyruvate carboxylase (PEPCARBOX-RXN)
   phosphoenolpyruvate + hydrogencarbonate => phosphate + oxaloacetate  (cytosol)
   Genes: UTI89_C4547